Pathway: Microbial metabolism in diverse environments - Pseudarthrobacter chlorophenolicus (part 1 of 2)
KEGG pathway ach01120
Organism: Pseudarthrobacter chlorophenolicus (Prokaryotes > Bacteria > Actinomycetota > Pseudarthrobacter)
Projected from a reference pathway through KEGG orthologs, so not all of it need apply to this organism.
Class: Pathway map

## Pentose phosphate pathway (Pentose phosphate cycle) (module M00004, complete in this genome)
Step 1: beta-D-Glucose 6-phosphate <=> D-Glucono-1,5-lactone 6-phosphate. beta-D-Glucose 6-phosphate + NADP+ <=> D-Glucono-1,5-lactone 6-phosphate + NADPH + H+ (R02736, EC 1.1.1.363, 1.1.1.49). Catalysed by glucose-6-phosphate 1-dehydrogenase: Achl_1835, Achl_2230, Achl_4518. Alternatively: beta-D-Glucose 6-phosphate + NAD+ <=> D-Glucono-1,5-lactone 6-phosphate + NADH + H+ (R10907, EC 1.1.1.363). Catalysed by glucose-6-phosphate 1-dehydrogenase: Achl_1835, Achl_2230, Achl_4518.
Step 2: D-Glucono-1,5-lactone 6-phosphate <=> 6-Phospho-D-gluconate. D-Glucono-1,5-lactone 6-phosphate + H2O <=> 6-Phospho-D-gluconate (R02035, EC 3.1.1.31). Catalysed by 6-phosphogluconolactonase: Achl_1833.
Step 3: 6-Phospho-D-gluconate <=> D-Ribulose 5-phosphate. 6-Phospho-D-gluconate + NADP+ <=> D-Ribulose 5-phosphate + CO2 + NADPH + H+ (R01528, EC 1.1.1.44). Catalysed by 6-phosphogluconate dehydrogenase: Achl_0003, Achl_2197. Alternatively: 6-Phospho-D-gluconate + NAD+ <=> D-Ribulose 5-phosphate + CO2 + NADH + H+ (R10221, EC 1.1.1.343). Catalysed by 6-phosphogluconate dehydrogenase: Achl_0003, Achl_2197.
Step 4: D-Ribulose 5-phosphate <=> D-Xylulose 5-phosphate (R01529, EC 5.1.3.1). Catalysed by ribulose-phosphate 3-epimerase: Achl_1667.
Step 5: From the product of step 3: D-Ribulose 5-phosphate <=> D-Ribose 5-phosphate. D-Ribose 5-phosphate <=> D-Ribulose 5-phosphate (R01056, EC 5.3.1.6). Catalysed by ribose 5-phosphate isomerase B: Achl_0412, Achl_2162.
Step 6: D-Ribose 5-phosphate + D-Xylulose 5-phosphate <=> Sedoheptulose 7-phosphate + D-Glyceraldehyde 3-phosphate. Sedoheptulose 7-phosphate + D-Glyceraldehyde 3-phosphate <=> D-Ribose 5-phosphate + D-Xylulose 5-phosphate (R01641, EC 2.2.1.1). Catalysed by transketolase: Achl_0406, Achl_0407, Achl_1838.
Step 7: Sedoheptulose 7-phosphate + D-Glyceraldehyde 3-phosphate <=> D-Erythrose 4-phosphate + D-Fructose 6-phosphate (R08575, EC 2.2.1.2). Catalysed by transaldolase: Achl_1837.
Step 8: D-Erythrose 4-phosphate + D-Xylulose 5-phosphate <=> D-Fructose 6-phosphate + D-Glyceraldehyde 3-phosphate. D-Fructose 6-phosphate + D-Glyceraldehyde 3-phosphate <=> D-Erythrose 4-phosphate + D-Xylulose 5-phosphate (R01067, EC 2.2.1.1). Catalysed by transketolase: Achl_0406, Achl_0407, Achl_1838.
Step 9: D-Fructose 6-phosphate <=> alpha-D-Glucose 6-phosphate. alpha-D-Glucose 6-phosphate <=> D-Fructose 6-phosphate (R13199, EC 5.3.1.9). Catalysed by glucose-6-phosphate isomerase: Achl_1836.
Step 10: alpha-D-Glucose 6-phosphate <=> beta-D-Glucose 6-phosphate (R02739, EC 5.3.1.9). Catalysed by glucose-6-phosphate isomerase: Achl_1836.

## Phosphate acetyltransferase-acetate kinase pathway, acetyl-CoA => acetate (module M00579, complete in this genome)
Step 1: Acetyl-CoA <=> Acetyl phosphate. Acetyl-CoA + Orthophosphate <=> CoA + Acetyl phosphate (R00230, EC 2.3.1.8). Catalysed by phosphate acetyltransferase: Achl_3046.
Step 2: Acetyl phosphate <=> Acetate. ATP + Acetate <=> ADP + Acetyl phosphate (R00315, EC 2.7.2.1). Catalysed by acetate kinase: Achl_3044.

## Reductive pentose phosphate cycle (Calvin cycle) (module M00165, partly present)
Step 1: CO2 + D-Ribulose 1,5-bisphosphate <=> 3-Phospho-D-glycerate. Reaction R00024. No gene is listed for this step.
Step 2: 3-Phospho-D-glycerate <=> 3-Phospho-D-glyceroyl phosphate. ATP + 3-Phospho-D-glycerate <=> ADP + 3-Phospho-D-glyceroyl phosphate (R01512, EC 2.7.2.3). Catalysed by phosphoglycerate kinase: Achl_1829.
Step 3: 3-Phospho-D-glyceroyl phosphate <=> D-Glyceraldehyde 3-phosphate. D-Glyceraldehyde 3-phosphate + Orthophosphate + NAD+ <=> 3-Phospho-D-glyceroyl phosphate + NADH + H+ (R01061, EC 1.2.1.12). Catalysed by glyceraldehyde 3-phosphate dehydrogenase (phosphorylating): Achl_1828, Achl_2189.
Step 4: D-Glyceraldehyde 3-phosphate <=> Glycerone phosphate (R01015, EC 5.3.1.1). Catalysed by triosephosphate isomerase (TIM): Achl_1830.
Step 5: D-Glyceraldehyde 3-phosphate + Glycerone phosphate <=> D-Fructose 1,6-bisphosphate. D-Fructose 1,6-bisphosphate <=> Glycerone phosphate + D-Glyceraldehyde 3-phosphate (R01068, EC 4.1.2.13). Catalysed by fructose-bisphosphate aldolase, class II: Achl_0658.
Step 6: D-Fructose 1,6-bisphosphate <=> D-Fructose 6-phosphate. D-Fructose 1,6-bisphosphate + H2O <=> D-Fructose 6-phosphate + Orthophosphate (R00762, EC 3.1.3.11). Catalysed by fructose-1,6-bisphosphatase II: Achl_1255.
Step 7: D-Fructose 6-phosphate + D-Glyceraldehyde 3-phosphate <=> D-Erythrose 4-phosphate + D-Xylulose 5-phosphate. Reaction R01067 (Achl_0406, Achl_0407, Achl_1838), as in step 8 of module M00004.
Step 8: D-Erythrose 4-phosphate + Glycerone phosphate <=> Sedoheptulose 1,7-bisphosphate. Sedoheptulose 1,7-bisphosphate <=> Glycerone phosphate + D-Erythrose 4-phosphate (R01829, EC 4.1.2.13). Catalysed by fructose-bisphosphate aldolase, class II: Achl_0658.
Step 9: From the product of step 7: D-Erythrose 4-phosphate + D-Fructose 6-phosphate <=> Sedoheptulose 7-phosphate + D-Glyceraldehyde 3-phosphate. Reaction R08575 (Achl_1837), as in step 7 of module M00004.
Step 10: From the product of step 8: Sedoheptulose 1,7-bisphosphate <=> Sedoheptulose 7-phosphate. Reaction R01845. No gene is listed for this step.
Step 11: Sedoheptulose 7-phosphate + D-Glyceraldehyde 3-phosphate <=> D-Ribose 5-phosphate + D-Xylulose 5-phosphate. Reaction R01641 (Achl_0406, Achl_0407, Achl_1838), as in step 6 of module M00004.
Step 12: D-Ribose 5-phosphate <=> D-Ribulose 5-phosphate. Reaction R01056 (Achl_0412, Achl_2162), as in step 5 of module M00004.
Step 13: From the product of step 11: D-Xylulose 5-phosphate <=> D-Ribulose 5-phosphate. Reaction R01529 (Achl_1667), as in step 4 of module M00004.
Step 14: D-Ribulose 5-phosphate <=> D-Ribulose 1,5-bisphosphate. Reaction R01523. No gene is listed for this step.

## Phenylacetate degradation, phenylaxetate => acetyl-CoA/succinyl-CoA (module M00878, partly present)
Step 1: Phenylacetic acid <=> Phenylacetyl-CoA. ATP + Phenylacetic acid + CoA <=> AMP + Diphosphate + Phenylacetyl-CoA (R02539, EC 6.2.1.30). Catalysed by phenylacetate-CoA ligase: Achl_3048.
Step 2: Phenylacetyl-CoA <=> 2-(1,2-Epoxy-1,2-dihydrophenyl)acetyl-CoA. Phenylacetyl-CoA + Oxygen + NADPH + H+ <=> 2-(1,2-Epoxy-1,2-dihydrophenyl)acetyl-CoA + H2O + NADP+ (R09838, EC 1.14.13.149). Catalysed by ring-1,2-phenylacetyl-CoA epoxidase subunit PaaA: Achl_2964; ring-1,2-phenylacetyl-CoA epoxidase subunit PaaB: Achl_2963; ring-1,2-phenylacetyl-CoA epoxidase subunit PaaC: Achl_2962; ring-1,2-phenylacetyl-CoA epoxidase subunit PaaD: Achl_2961; ring-1,2-phenylacetyl-CoA epoxidase subunit PaaE: Achl_2960.
Step 3: 2-(1,2-Epoxy-1,2-dihydrophenyl)acetyl-CoA <=> 2-Oxepin-2(3H)-ylideneacetyl-CoA. Reaction R09837. No gene is listed for this step.
Step 4: 2-Oxepin-2(3H)-ylideneacetyl-CoA <=> 3-Oxo-5,6-dehydrosuberyl-CoA semialdehyde. 2-Oxepin-2(3H)-ylideneacetyl-CoA + H2O <=> 3-Oxo-5,6-dehydrosuberyl-CoA semialdehyde (R09836, EC 3.3.2.12). Catalysed by oxepin-CoA hydrolase / 3-oxo-5,6-dehydrosuberyl-CoA semialdehyde dehydrogenase: Achl_3053.
Step 5: 3-Oxo-5,6-dehydrosuberyl-CoA semialdehyde <=> 3-Oxo-5,6-dehydrosuberyl-CoA. 3-Oxo-5,6-dehydrosuberyl-CoA semialdehyde + NADP+ + H2O <=> 3-Oxo-5,6-dehydrosuberyl-CoA + NADPH + H+ (R09820, EC 1.2.1.91). Catalysed by oxepin-CoA hydrolase / 3-oxo-5,6-dehydrosuberyl-CoA semialdehyde dehydrogenase: Achl_3053.
Step 6: 3-Oxo-5,6-dehydrosuberyl-CoA <=> 5-Carboxy-2-pentenoyl-CoA. Reaction R09839. No gene is listed for this step.
Step 7: 5-Carboxy-2-pentenoyl-CoA <=> (3S)-3-Hydroxyadipyl-CoA. 5-Carboxy-2-pentenoyl-CoA + H2O <=> (3S)-3-Hydroxyadipyl-CoA (R06942, EC 4.2.1.17). Catalysed by enoyl-CoA hydratase: Achl_0633.
Step 8: (3S)-3-Hydroxyadipyl-CoA <=> 3-Oxoadipyl-CoA. (3S)-3-Hydroxyadipyl-CoA + NAD+ <=> 3-Oxoadipyl-CoA + NADH + H+ (R06941, EC 1.1.1.157). Catalysed by 3-hydroxybutyryl-CoA dehydrogenase: Achl_3061.
Step 9: 3-Oxoadipyl-CoA <=> Succinyl-CoA. Succinyl-CoA + Acetyl-CoA <=> CoA + 3-Oxoadipyl-CoA (R00829, EC 2.3.1.16). Catalysed by acetyl-CoA acyltransferase: Achl_1648.

## Lysine degradation, bacteria, L-lysine => glutarate => succinate/acetyl-CoA (module M00957, partly present)
Step 1: L-Lysine <=> 5-Aminopentanamide. L-Lysine + Oxygen <=> 5-Aminopentanamide + CO2 + H2O (R00449, EC 1.13.12.2). Catalysed by lysine 2-monooxygenase: Achl_1186.
Step 2: 5-Aminopentanamide <=> 5-Aminopentanoate. Reaction R02273. No gene is listed for this step.
Step 3: 5-Aminopentanoate <=> 5-Oxopentanoate. 5-Aminopentanoate + 2-Oxoglutarate <=> 5-Oxopentanoate + L-Glutamate (R02274, EC 2.6.1.48). Catalysed by 4-aminobutyrate aminotransferase / (S)-3-amino-2-methylpropionate transaminase / 5-aminovalerate transaminase: Achl_2798.
Step 4: 5-Oxopentanoate <=> Glutarate. 5-Oxopentanoate + NAD+ + H2O <=> Glutarate + NADH + H+ (R02401, EC 1.2.1.20). Catalysed by succinate-semialdehyde dehydrogenase / glutarate-semialdehyde dehydrogenase: Achl_0078, Achl_0139, Achl_1277.
Step 5: Glutarate + 2-Oxoglutarate <=> (S)-2-Hydroxyglutarate + Succinate. Reaction R12216. No gene is listed for this step.
Step 6: (S)-2-Hydroxyglutarate <=> 2-Oxoglutarate. (S)-2-Hydroxyglutarate + Quinone <=> 2-Oxoglutarate + Hydroquinone (R12217, EC 1.1.5.13). Catalysed by (S)-2-hydroxyglutarate dehydrogenase: Achl_3234.
Step 7: From the product of step 4: Glutarate <=> Glutaryl-CoA. Reaction R13035. No gene is listed for this step.
Step 8: Glutaryl-CoA <=> Crotonoyl-CoA. Glutaryl-CoA + Electron-transferring flavoprotein <=> Crotonoyl-CoA + Reduced electron-transferring flavoprotein + CO2 (R02488, EC 1.3.8.6). Catalysed by glutaryl-CoA dehydrogenase: Achl_0638, Achl_0739, Achl_1382, Achl_2757.
Step 9: Crotonoyl-CoA <=> (S)-3-Hydroxybutanoyl-CoA. (S)-3-Hydroxybutanoyl-CoA <=> Crotonoyl-CoA + H2O (R03026, EC 4.2.1.17). Catalysed by enoyl-CoA hydratase: Achl_0633.
Step 10: (S)-3-Hydroxybutanoyl-CoA <=> Acetoacetyl-CoA. Reaction R01975. No gene is listed for this step.
Step 11: Acetoacetyl-CoA <=> Acetyl-CoA. 2 Acetyl-CoA <=> CoA + Acetoacetyl-CoA (R00238, EC 2.3.1.16, 2.3.1.9). Catalysed by acetyl-CoA C-acetyltransferase: Achl_0646, Achl_1852, Achl_1891, Achl_2699; acetyl-CoA acyltransferase: Achl_1648.

## Lysine degradation, bacteria, L-lysine => succinate (module M00956, partly present)
Step 1: L-Lysine <=> Cadaverine. L-Lysine <=> Cadaverine + CO2 (R00462, EC 4.1.1.18). Catalysed by lysine decarboxylase: Achl_0512.
Step 2: Cadaverine <=> 5-Aminopentanal. Reaction R12214. No gene is listed for this step.
Step 3: 5-Aminopentanal <=> 5-Aminopentanoate. 5-Aminopentanal + NAD+ + H2O <=> 5-Aminopentanoate + NADH + H+ (R12215, EC 1.2.1.19). Catalysed by aminobutyraldehyde dehydrogenase: Achl_3584.
Step 4: 5-Aminopentanoate <=> 5-Oxopentanoate. Reaction R02274 (Achl_2798), as in step 3 of module M00957.
Step 5: 5-Oxopentanoate <=> Glutarate. Reaction R02401 (Achl_0078, Achl_0139, Achl_1277), as in step 4 of module M00957.
Step 6: Glutarate + 2-Oxoglutarate <=> (S)-2-Hydroxyglutarate + Succinate. Reaction R12216. No gene is listed for this step.
Step 7: (S)-2-Hydroxyglutarate <=> 2-Oxoglutarate. Reaction R12217 (Achl_3234), as in step 6 of module M00957.

## Semi-phosphorylative Entner-Doudoroff pathway, gluconate => glycerate-3P (module M00308, partly present)
Step 1: D-Gluconic acid <=> 2-Dehydro-3-deoxy-D-gluconate. Reaction R01538. No gene is listed for this step.
Step 2: 2-Dehydro-3-deoxy-D-gluconate <=> 2-Dehydro-3-deoxy-6-phospho-D-gluconate. ATP + 2-Dehydro-3-deoxy-D-gluconate <=> ADP + 2-Dehydro-3-deoxy-6-phospho-D-gluconate (R01541, EC 2.7.1.45). Catalysed by 2-dehydro-3-deoxygluconokinase: Achl_1005.
Step 3: 2-Dehydro-3-deoxy-6-phospho-D-gluconate <=> D-Glyceraldehyde 3-phosphate + Pyruvate (R05605, EC 4.1.2.14). Catalysed by 2-dehydro-3-deoxyphosphogluconate aldolase / (4S)-4-hydroxy-2-oxoglutarate aldolase: Achl_1007, Achl_3696.
Step 4: D-Glyceraldehyde 3-phosphate <=> 3-Phospho-D-glyceroyl phosphate. Reaction R01061 (Achl_1828, Achl_2189), as in step 3 of module M00165.
Step 5: 3-Phospho-D-glyceroyl phosphate <=> 3-Phospho-D-glycerate. Reaction R01512 (Achl_1829), as in step 2 of module M00165.

## Assimilatory sulfate reduction, sulfate => H2S (module M00176, partly present)
Step 1: Sulfate <=> Adenylyl sulfate. ATP + Sulfate <=> Diphosphate + Adenylyl sulfate (R00529, EC 2.7.7.4). Catalysed by sulfate adenylyltransferase subunit 1: Achl_2817; sulfate adenylyltransferase subunit 2: Achl_2818.
Step 2: Adenylyl sulfate <=> 3'-Phosphoadenylyl sulfate. Reaction R00509. No gene is listed for this step.
Step 3: 3'-Phosphoadenylyl sulfate <=> Sulfite. Thioredoxin + 3'-Phosphoadenylyl sulfate <=> Thioredoxin disulfide + Sulfite + Adenosine 3',5'-bisphosphate (R02021, EC 1.8.4.8). Catalysed by phosphoadenosine phosphosulfate reductase: Achl_2819.
Step 4: Sulfite <=> Hydrogen sulfide. Hydrogen sulfide + 6 Oxidized ferredoxin + 3 H2O <=> Sulfite + 6 Reduced ferredoxin + 6 H+ (R00859, EC 1.8.7.1). Catalysed by sulfite reductase (ferredoxin): Achl_2820.

## Homoprotocatechuate degradation, homoprotocatechuate => 2-oxohept-3-enedioate (module M00533, partly present)
Step 1: 3,4-Dihydroxyphenylacetate <=> 2-Hydroxy-5-carboxymethylmuconate semialdehyde. Reaction R03303. No gene is listed for this step.
Step 2: 2-Hydroxy-5-carboxymethylmuconate semialdehyde <=> 5-Carboxymethyl-2-hydroxymuconate. 2-Hydroxy-5-carboxymethylmuconate semialdehyde + NAD+ + H2O <=> 5-Carboxymethyl-2-hydroxymuconate + NADH + H+ (R04418, EC 1.2.1.60). Catalysed by 5-carboxymethyl-2-hydroxymuconic-semialdehyde dehydrogenase: Achl_3610.
Step 3: 5-Carboxymethyl-2-hydroxymuconate <=> 5-Carboxy-2-oxohept-3-enedioate. Reaction R04379. No gene is listed for this step.
Step 4: 5-Carboxy-2-oxohept-3-enedioate <=> 2-Hydroxyhepta-2,4-dienedioate. 5-Carboxy-2-oxohept-3-enedioate <=> 2-Hydroxyhepta-2,4-dienedioate + CO2 (R04380, EC 4.1.1.68). Catalysed by 5-oxopent-3-ene-1,2,5-tricarboxylate decarboxylase / 2-hydroxyhepta-2,4-diene-1,7-dioate isomerase: Achl_3608.
Step 5: 2-Hydroxyhepta-2,4-dienedioate <=> 2-Oxohept-3-enedioate. 2-Oxohept-3-enedioate <=> 2-Hydroxyhepta-2,4-dienedioate (R04134, EC 5.3.3.-). Catalysed by 5-oxopent-3-ene-1,2,5-tricarboxylate decarboxylase / 2-hydroxyhepta-2,4-diene-1,7-dioate isomerase: Achl_3608.

## Assimilatory nitrate reduction, nitrate => ammonia (module M00531, partly present)
Step 1: Nitrate <=> Nitrite. Nitrite + Acceptor + H2O <=> Nitrate + Reduced acceptor (R00798, EC 1.7.99.-). Catalysed by assimilatory nitrate reductase electron transfer subunit: Achl_1311; assimilatory nitrate reductase catalytic subunit: Achl_1312.
Step 2: Nitrite <=> Ammonia. Ammonia + 3 NAD+ + 2 H2O <=> Nitrite + 3 NADH + 3 H+ (R00787, EC 1.7.1.15). Catalysed by nitrite reductase (NADH) large subunit: Achl_1305; nitrite reductase (NADH) small subunit: Achl_1306.

## Further reactions
* Acetyl-CoA <=> Malonyl-CoA. ATP + Acetyl-CoA + HCO3- <=> ADP + Orthophosphate + Malonyl-CoA (R00742, EC 6.4.1.2). Catalysed by acetyl-CoA/propionyl-CoA/long-chain acyl-CoA carboxylase, biotin carboxylase, biotin carboxyl carrier protein: Achl_0174.
* 3-Hydroxypropionyl-CoA <=> Propenoyl-CoA. 3-Hydroxypropionyl-CoA <=> Propenoyl-CoA + H2O (R03045, EC 4.2.1.17). Catalysed by enoyl-CoA hydratase: Achl_0633.
* Propanoyl-CoA <=> (S)-Methylmalonyl-CoA. ATP + Propanoyl-CoA + HCO3- <=> ADP + Orthophosphate + (S)-Methylmalonyl-CoA (R01859, EC 6.4.1.3). Catalysed by acetyl-CoA/propionyl-CoA/long-chain acyl-CoA carboxylase, biotin carboxylase, biotin carboxyl carrier protein: Achl_0174; propionyl-CoA/long-chain acyl-CoA carboxylase carboxyl transferase subunit: Achl_1325; acyl-CoA carboxylase epsilon subunit: Achl_1324.
* Succinate <=> Fumarate. Quinone + Succinate <=> Hydroquinone + Fumarate (R02164, EC 1.3.5.1). Catalysed by succinate dehydrogenase flavoprotein subunit: Achl_1202, Achl_4578; succinate dehydrogenase iron-sulfur subunit: Achl_1201; succinate dehydrogenase cytochrome b subunit: Achl_1204; succinate dehydrogenase membrane anchor subunit: Achl_1203.
* Fumarate <=> (S)-Malate. (S)-Malate <=> Fumarate + H2O (R01082, EC 4.2.1.2). Catalysed by fumarate hydratase, class II: Achl_1252.
* Catechol <=> 2-Hydroxymuconate semialdehyde. Catechol + Oxygen <=> 2-Hydroxymuconate semialdehyde (R00816, EC 1.13.11.2). Catalysed by catechol 2,3-dioxygenase: Achl_3544; catechol 2,3-dioxygenase: Achl_2225.
* 2-Hydroxymuconate <=> gamma-Oxalocrotonate (R03966, EC 5.3.2.6). Catalysed by 4-oxalocrotonate tautomerase: Achl_0086.
* 4-Methylcatechol <=> 2-Hydroxy-5-methyl-cis,cis-muconic semialdehyde. 4-Methylcatechol + Oxygen <=> 2-Hydroxy-5-methyl-cis,cis-muconic semialdehyde (R05295, EC 1.13.11.2). Catalysed by catechol 2,3-dioxygenase: Achl_3544; catechol 2,3-dioxygenase: Achl_2225.
* 2-Hydroxy-5-methyl-cis,cis-muconate <=> 2-Oxo-5-methyl-cis-muconate (R05389, EC 5.3.2.6). Catalysed by 4-oxalocrotonate tautomerase: Achl_0086.
* Pyruvate <=> Phosphoenolpyruvate. ATP + Pyruvate + H2O <=> AMP + Phosphoenolpyruvate + Orthophosphate (R00199, EC 2.7.9.2). Catalysed by pyruvate, water dikinase: Achl_0121, Achl_2080.
* Phosphoenolpyruvate <=> Oxaloacetate. Orthophosphate + Oxaloacetate <=> H2O + Phosphoenolpyruvate + CO2 (R00345, EC 4.1.1.31). Catalysed by phosphoenolpyruvate carboxylase: Achl_0742.
* Pyruvate <=> Oxaloacetate. ATP + Pyruvate + HCO3- <=> ADP + Orthophosphate + Oxaloacetate (R00344, EC 6.4.1.1). Catalysed by pyruvate carboxylase: Achl_1547.
* Succinate <=> Succinyl-CoA. ATP + Succinate + CoA <=> ADP + Orthophosphate + Succinyl-CoA (R00405, EC 6.2.1.5). Catalysed by succinyl-CoA synthetase alpha subunit: Achl_0933; succinyl-CoA synthetase beta subunit: Achl_0932.
* 2-Oxoglutarate <=> Isocitrate. Isocitrate + NADP+ <=> 2-Oxoglutarate + CO2 + NADPH + H+ (R00267, EC 1.1.1.42). Catalysed by isocitrate dehydrogenase: Achl_1170.
* Oxaloacetate + Acetyl-CoA <=> Citrate. Citrate + CoA <=> Acetyl-CoA + H2O + Oxaloacetate (R00351, EC 2.3.3.1, 2.3.3.5). Catalysed by citrate synthase: Achl_2531; 2-methylcitrate synthase: Achl_1523.
* Isocitrate <=> Oxalosuccinate. Isocitrate + NADP+ <=> Oxalosuccinate + NADPH + H+ (R01899, EC 1.1.1.42). Catalysed by isocitrate dehydrogenase: Achl_1170.
* Oxalosuccinate <=> 2-Oxoglutarate. Oxalosuccinate <=> 2-Oxoglutarate + CO2 (R00268, EC 1.1.1.42). Catalysed by isocitrate dehydrogenase: Achl_1170.
* 2-Oxoglutarate <=> L-Glutamate. L-Glutamate + NADP+ + H2O <=> 2-Oxoglutarate + Ammonia + NADPH + H+ (R00248, EC 1.4.1.13, 1.4.1.4). Catalysed by glutamate dehydrogenase (NADP+): Achl_3577; glutamate synthase (NADPH) large chain: Achl_1686; glutamate synthase (NADPH) small chain: Achl_1687.
* Glycine <=> L-Serine. 5,10-Methylenetetrahydrofolate + Glycine + H2O <=> Tetrahydrofolate + L-Serine (R00945, EC 2.1.2.1). Catalysed by glycine hydroxymethyltransferase: Achl_0535, Achl_1189, Achl_3596.
* Hydroxypyruvate <=> D-Glycerate. D-Glycerate + NAD+ <=> Hydroxypyruvate + NADH + H+ (R01388, EC 1.1.1.26). Catalysed by glyoxylate reductase: Achl_0089, Achl_0193.
* D-Glycerate <=> 2-Phospho-D-glycerate. D-Glycerate + ATP <=> 2-Phospho-D-glycerate + ADP (R08572, EC 2.7.1.165). Catalysed by glycerate 2-kinase: Achl_0194, Achl_0239, Achl_0440, Achl_3439.
* 2-Phospho-D-glycerate <=> Phosphoenolpyruvate. 2-Phospho-D-glycerate <=> Phosphoenolpyruvate + H2O (R00658, EC 4.2.1.11). Catalysed by enolase 1/2/3: Achl_1220.
* trans-Cinnamate <=> cis-3-(3-Carboxyethenyl)-3,5-cyclohexadiene-1,2-diol. trans-Cinnamate + Oxygen + NADH + H+ <=> cis-3-(3-Carboxyethenyl)-3,5-cyclohexadiene-1,2-diol + NAD+ (R06783, EC 1.14.12.19). Catalysed by 3-phenylpropionate/trans-cinnamate dioxygenase ferredoxin reductase component: Achl_1302; 3-phenylpropionate/trans-cinnamate dioxygenase ferredoxin component: Achl_1847.
* Acetate <=> Acetyl-CoA. ATP + Acetate + CoA <=> AMP + Diphosphate + Acetyl-CoA (R00235, EC 6.2.1.1). Catalysed by acetyl-CoA synthetase: Achl_3168.
* Formate + Tetrahydrofolate <=> 10-Formyltetrahydrofolate. Tetrahydrofolate + Formate + ATP <=> ADP + Orthophosphate + 10-Formyltetrahydrofolate (R00943, EC 6.3.4.3). Catalysed by formate--tetrahydrofolate ligase: Achl_2610.
* 10-Formyltetrahydrofolate <=> 5,10-Methenyltetrahydrofolate. 5,10-Methenyltetrahydrofolate + H2O <=> 10-Formyltetrahydrofolate + H+ (R01655, EC 3.5.4.9). Catalysed by methylenetetrahydrofolate dehydrogenase (NADP+) / methenyltetrahydrofolate cyclohydrolase: Achl_1190, Achl_3465.
* 5,10-Methenyltetrahydrofolate <=> 5,10-Methylenetetrahydrofolate. 5,10-Methylenetetrahydrofolate + NADP+ <=> 5,10-Methenyltetrahydrofolate + NADPH (R01220, EC 1.5.1.5). Catalysed by methylenetetrahydrofolate dehydrogenase (NADP+) / methenyltetrahydrofolate cyclohydrolase: Achl_1190, Achl_3465.
* 5,10-Methylenetetrahydrofolate <=> 5-Methyltetrahydrofolate. 5-Methyltetrahydrofolate + NAD+ <=> 5,10-Methylenetetrahydrofolate + NADH + H+ (R07168, EC 1.5.1.54). Catalysed by methylenetetrahydrofolate reductase (NADH): Achl_2125.
* (2R)-O-Phospho-3-sulfolactate <=> (2R)-3-Sulfolactate. (2R)-O-Phospho-3-sulfolactate + H2O <=> (2R)-3-Sulfolactate + Orthophosphate (R05789, EC 3.1.3.71). Catalysed by 2-phosphosulfolactate phosphatase: Achl_3486.
* L-Aspartate <=> 4-Phospho-L-aspartate. ATP + L-Aspartate <=> ADP + 4-Phospho-L-aspartate (R00480, EC 2.7.2.4). Catalysed by aspartate kinase: Achl_0689.
* 4-Phospho-L-aspartate <=> L-Aspartate 4-semialdehyde. L-Aspartate 4-semialdehyde + Orthophosphate + NADP+ <=> 4-Phospho-L-aspartate + NADPH + H+ (R02291, EC 1.2.1.11). Catalysed by aspartate-semialdehyde dehydrogenase: Achl_2733.
* L-Xylulose 5-phosphate <=> L-Ribulose 5-phosphate. L-Ribulose 5-phosphate <=> L-Xylulose 5-phosphate (R03244, EC 5.1.3.22). Catalysed by L-ribulose-5-phosphate 3-epimerase: Achl_3693.
* L-Ribulose 5-phosphate <=> D-Xylulose 5-phosphate (R05850, EC 5.1.3.4). Catalysed by L-ribulose-5-phosphate 4-epimerase: Achl_0380.
* D-Galacturonate <=> D-Tagaturonate (R01983, EC 5.3.1.12). Catalysed by glucuronate isomerase: Achl_0787.
* 3-Oxopropanoate <=> Acetyl-CoA. 3-Oxopropanoate + CoA + NAD+ <=> Acetyl-CoA + CO2 + NADH + H+ (R00705, EC 1.2.1.18, 1.2.1.27). Catalysed by malonate-semialdehyde dehydrogenase (acetylating) / methylmalonate-semialdehyde dehydrogenase: Achl_0630, Achl_0940.
* 3-Oxopropanoate <=> Acetyl-CoA. 3-Oxopropanoate + CoA + NADP+ <=> Acetyl-CoA + CO2 + NADPH + H+ (R00706, EC 1.2.1.18). Catalysed by malonate-semialdehyde dehydrogenase (acetylating) / methylmalonate-semialdehyde dehydrogenase: Achl_0630, Achl_0940.
* D-Fructose 6-phosphate <=> D-Fructose 1,6-bisphosphate. ATP + D-Fructose 6-phosphate <=> ADP + D-Fructose 1,6-bisphosphate (R00756, EC 2.7.1.11). Catalysed by ATP-dependent phosphofructokinase / diphosphate-dependent phosphofructokinase: Achl_2715, Achl_4618.
* 2-Oxo-2,3-dihydrofuran-5-acetate <=> 3-Oxoadipate. 2-Oxo-2,3-dihydrofuran-5-acetate + H2O <=> 3-Oxoadipate (R02991, EC 3.1.1.24). Catalysed by 3-oxoadipate enol-lactonase: Achl_3851.
* 2-Methylcitrate <=> (Z)-But-2-ene-1,2,3-tricarboxylate. 2-Methylcitrate <=> (Z)-But-2-ene-1,2,3-tricarboxylate + H2O (R04424, EC 4.2.1.79). Catalysed by 2-methylcitrate dehydratase: Achl_1525.
* (S)-Malate <=> Oxaloacetate. (S)-Malate + Quinone <=> Oxaloacetate + Hydroquinone (R00361, EC 1.1.5.4). Catalysed by malate dehydrogenase (quinone): Achl_2286.
* Acetaldehyde <=> Acetate. Acetaldehyde + NAD+ + H2O <=> Acetate + NADH + H+ (R00710, EC 1.2.1.3). Catalysed by aldehyde dehydrogenase (NAD+): Achl_3333.
* Acetaldehyde <=> Acetate. Acetaldehyde + NADP+ + H2O <=> Acetate + NADPH + H+ (R00711, EC 1.2.1.-). Catalysed by aldehyde dehydrogenase: Achl_2788.
* Glycolate <=> Glyoxylate. Glycolate + Oxygen <=> Glyoxylate + Hydrogen peroxide (R00475, EC 1.1.3.15). Catalysed by glycolate dehydrogenase FAD-linked subunit: Achl_0865, Achl_1052, Achl_1780.
* Glycolate <=> Glyoxylate. Glycolate + Acceptor <=> Glyoxylate + Reduced acceptor (R00476, EC 1.1.99.14). Catalysed by glycolate dehydrogenase FAD-linked subunit: Achl_0865, Achl_1052, Achl_1780.
* Glycolate <=> Glyoxylate. Glycolate + NAD+ <=> Glyoxylate + NADH + H+ (R00717, EC 1.1.1.26). Catalysed by glyoxylate reductase: Achl_0089, Achl_0193.
* Pyruvate <=> Phosphoenolpyruvate. ATP + Pyruvate <=> ADP + Phosphoenolpyruvate (R00200, EC 2.7.1.40). Catalysed by pyruvate kinase: Achl_1688.
* Pyruvate <=> Acetyl-CoA. Pyruvate + CoA + NAD+ <=> Acetyl-CoA + CO2 + NADH + H+ (R00209, EC 1.2.1.104). Catalysed by pyruvate dehydrogenase E1 component: Achl_2203, Achl_3195; dihydrolipoyl dehydrogenase: Achl_1606; pyruvate dehydrogenase E2 component (dihydrolipoyllysine-residue acetyltransferase): Achl_1605.
* Pyruvate + Succinate semialdehyde <=> 2,4-Dihydroxyhept-2-enedioate. Succinate semialdehyde + Pyruvate <=> 2,4-Dihydroxyhept-2-enedioate (R01647, EC 4.1.2.52). Catalysed by 4-hydroxy-2-oxoheptanedioate aldolase: Achl_1109, Achl_3613.
* Succinate semialdehyde <=> Succinate. Succinate semialdehyde + NAD+ + H2O <=> Succinate + NADH + H+ (R00713, EC 1.2.1.16). Catalysed by succinate-semialdehyde dehydrogenase / glutarate-semialdehyde dehydrogenase: Achl_0078, Achl_0139, Achl_1277.
* Succinate semialdehyde <=> Succinate. Succinate semialdehyde + NADP+ + H2O <=> Succinate + NADPH + H+ (R00714, EC 1.2.1.16, 1.2.1.79). Catalysed by succinate-semialdehyde dehydrogenase / glutarate-semialdehyde dehydrogenase: Achl_0078, Achl_0139, Achl_1277.
* (S)-3-Hydroxybutanoyl-CoA <=> Acetoacetyl-CoA. (S)-3-Hydroxybutanoyl-CoA + NADP+ <=> Acetoacetyl-CoA + NADPH + H+ (R01976, EC 1.1.1.157). Catalysed by 3-hydroxybutyryl-CoA dehydrogenase: Achl_3061.
* Oxaloacetate <=> Phosphoenolpyruvate. GTP + Oxaloacetate <=> GDP + Phosphoenolpyruvate + CO2 (R00431, EC 4.1.1.32). Catalysed by phosphoenolpyruvate carboxykinase (GTP): Achl_0814.
* Oxaloacetate <=> Phosphoenolpyruvate. ITP + Oxaloacetate <=> IDP + Phosphoenolpyruvate + CO2 (R00726, EC 4.1.1.32). Catalysed by phosphoenolpyruvate carboxykinase (GTP): Achl_0814.
* Adipate semialdehyde <=> Adipate. Adipate semialdehyde + NADP+ + H2O <=> Adipate + NADPH + H+ (R05099, EC 1.2.1.4). Catalysed by NADP-dependent aldehyde dehydrogenase: Achl_3135.
* L-Glutamate <=> L-Glutamine. 2 L-Glutamate + NADP+ <=> L-Glutamine + 2-Oxoglutarate + NADPH + H+ (R00114, EC 1.4.1.13). Catalysed by glutamate synthase (NADPH) large chain: Achl_1686; glutamate synthase (NADPH) small chain: Achl_1687.
* L-Glutamate <=> 2-Oxoglutarate. L-Glutamate + NAD+ + H2O <=> 2-Oxoglutarate + Ammonia + NADH + H+ (R00243, EC 1.4.1.2). Catalysed by glutamate dehydrogenase: Achl_2430.
* 2-Oxoglutarate <=> Succinyl-CoA. 2-Oxoglutarate + CoA + NAD+ <=> Succinyl-CoA + CO2 + NADH + H+ (R08549, EC 1.2.1.105). Catalysed by dihydrolipoyl dehydrogenase: Achl_1606; multifunctional 2-oxoglutarate metabolism enzyme: Achl_2379.
* 4-Aminobutanoate <=> Succinate semialdehyde. 4-Aminobutanoate + 2-Oxoglutarate <=> Succinate semialdehyde + L-Glutamate (R01648, EC 2.6.1.19). Catalysed by 4-aminobutyrate aminotransferase / (S)-3-amino-2-methylpropionate transaminase / 5-aminovalerate transaminase: Achl_2798.
* L-Glutamate <=> L-Glutamyl-tRNA(Glu). tRNA(Glu) + L-Glutamate + ATP <=> L-Glutamyl-tRNA(Glu) + Diphosphate + AMP (R05578, EC 6.1.1.17). Catalysed by glutamyl-tRNA synthetase: Achl_2263, Achl_3764.
* L-Glutamyl-tRNA(Glu) <=> (S)-4-Amino-5-oxopentanoate. L-Glutamyl-tRNA(Glu) + NADPH + H+ <=> (S)-4-Amino-5-oxopentanoate + tRNA(Glu) + NADP+ (R04109, EC 1.2.1.70). Catalysed by glutamyl-tRNA reductase: Achl_2495.
* (S)-4-Amino-5-oxopentanoate <=> 5-Aminolevulinate. 5-Aminolevulinate <=> (S)-4-Amino-5-oxopentanoate (R02272, EC 5.4.3.8). Catalysed by glutamate-1-semialdehyde 2,1-aminomutase: Achl_0133, Achl_2485.
* 5-Aminolevulinate <=> Porphobilinogen. 2 5-Aminolevulinate <=> Porphobilinogen + 2 H2O (R00036, EC 4.2.1.24). Catalysed by porphobilinogen synthase: Achl_2487.
* Porphobilinogen <=> Hydroxymethylbilane. 4 Porphobilinogen + H2O <=> Hydroxymethylbilane + 4 Ammonia (R00084, EC 2.5.1.61). Catalysed by hydroxymethylbilane synthase: Achl_2489.
* Hydroxymethylbilane <=> Uroporphyrinogen III. Hydroxymethylbilane <=> Uroporphyrinogen III + H2O (R03165, EC 4.2.1.75). Catalysed by uroporphyrinogen-III synthase: Achl_1303, Achl_2488.
* Uroporphyrinogen III <=> Precorrin 2. 2 S-Adenosyl-L-methionine + Uroporphyrinogen III <=> 2 S-Adenosyl-L-homocysteine + Precorrin 2 (R03194, EC 2.1.1.107). Catalysed by uroporphyrin-III C-methyltransferase / precorrin-2 dehydrogenase / sirohydrochlorin ferrochelatase: Achl_2812; uroporphyrin-III C-methyltransferase: Achl_1304.
* Precorrin 2 <=> Sirohydrochlorin. Precorrin 2 + NAD+ <=> Sirohydrochlorin + NADH + H+ (R03947, EC 1.3.1.76). Catalysed by uroporphyrin-III C-methyltransferase / precorrin-2 dehydrogenase / sirohydrochlorin ferrochelatase: Achl_2812.
* Isocitrate <=> Glyoxylate. Isocitrate <=> Succinate + Glyoxylate (R00479, EC 4.1.3.1). Catalysed by isocitrate/methylisocitrate lyase: Achl_0711.
* 3-Phospho-D-glycerate <=> 3-Phosphonooxypyruvate. 3-Phospho-D-glycerate + NAD+ <=> 3-Phosphonooxypyruvate + NADH + H+ (R01513, EC 1.1.1.95). Catalysed by D-3-phosphoglycerate dehydrogenase / 2-oxoglutarate reductase: Achl_0132, Achl_2276.
* D-Fructose 6-phosphate <=> D-Erythrose 4-phosphate. D-Fructose 6-phosphate + Orthophosphate <=> Acetyl phosphate + D-Erythrose 4-phosphate + H2O (R00761, EC 4.1.2.22). Catalysed by xylulose-5-phosphate/fructose-6-phosphate phosphoketolase: Achl_0303.
* D-Fructose 6-phosphate <=> D-Fructose 1,6-bisphosphate. Diphosphate + D-Fructose 6-phosphate <=> Orthophosphate + D-Fructose 1,6-bisphosphate (R00764, EC 2.7.1.90). Catalysed by ATP-dependent phosphofructokinase / diphosphate-dependent phosphofructokinase: Achl_2715, Achl_4618.
* D-Ribose 5-phosphate <=> 5-Phospho-alpha-D-ribose 1-diphosphate. ATP + D-Ribose 5-phosphate <=> AMP + 5-Phospho-alpha-D-ribose 1-diphosphate (R01049, EC 2.7.6.1). Catalysed by ribose-phosphate pyrophosphokinase: Achl_1288.
* L-Serine <=> O-Acetyl-L-serine. L-Serine + Acetyl-CoA <=> O-Acetyl-L-serine + CoA (R00586, EC 2.3.1.30). Catalysed by serine O-acetyltransferase: Achl_2196.
* Hydrogen sulfide + O-Acetyl-L-serine <=> Acetate + L-Cysteine. O-Acetyl-L-serine + Hydrogen sulfide <=> L-Cysteine + Acetate (R00897, EC 2.5.1.47). Catalysed by cysteine synthase: Achl_2371.
* L-Serine <=> 5,10-Methylenetetrahydromethanopterin. L-Serine + 5,6,7,8-Tetrahydromethanopterin <=> 5,10-Methylenetetrahydromethanopterin + Glycine + H2O (R09099, EC 2.1.2.1). Catalysed by glycine hydroxymethyltransferase: Achl_0535, Achl_1189, Achl_3596.
* 2-Phospho-D-glycerate <=> 3-Phospho-D-glycerate (R01518, EC 5.4.2.11). Catalysed by 2,3-bisphosphoglycerate-dependent phosphoglycerate mutase: Achl_0847.
* alpha-D-Glucose 6-phosphate <=> beta-D-Fructose 6-phosphate (R02740, EC 5.3.1.9). Catalysed by glucose-6-phosphate isomerase: Achl_1836.
* Benzene-1,2,4-triol <=> 2-Maleylacetate. Benzene-1,2,4-triol + Oxygen <=> 2-Maleylacetate (R03891, EC 1.13.11.37). Catalysed by hydroxyquinol 1,2-dioxygenase: Achl_4566, Achl_4569.
